MegaModel for ASV00325;seqs=72251;samples=398 from 1 members (ModelSEED/MicrobiomeNotebooks): Nucleotide Salvage Pathway
Organism: an organism or community that the file does not name
52 reactions and 23 genes.
The model file names no subsystems; reactions are grouped by the subsystem or pathway that their identifiers have in BiGG, VMH, KEGG or MetaCyc, so a group may be only a fragment of its pathway.

1. Adenylate Kinase, EC 2.7.4.3
   AMP + ATP <=> 2 ADP  (cytosol)
   Genes: ADH74_RS05125

2. ADPribose Diphosphatase, EC 3.6.1.13
   ADPribose + Water => alpha-D-Ribose 5-phosphate + AMP + 2 proton  (cytosol)
   Genes: ADH74_RS02840

3. AMP nucleosidase, EC 3.2.2.4
   AMP + Water => Adenine + alpha-D-Ribose 5-phosphate  (cytosol)
   Genes: ADH74_RS20120

4. Adenine Phosphoribosyltransferase, EC 2.4.2.7, 2.4.2.8
   5-Phospho-alpha-D-ribose 1-diphosphate + Adenine => AMP + Diphosphate  (cytosol)
   Genes: ADH74_RS13355

5. Purine-Nucleoside Phosphorylase (Adenosine), EC 2.4.2.1
   Adenosine + hydrogenphosphate <=> Adenine + alpha-D-Ribose 1-phosphate  (cytosol)
   Genes: ADH74_RS04100 or ADH74_RS14505

6. Purine-Nucleoside Phosphorylase (Deoxyadenosine), EC 2.4.2.1
   2-deoxyadenosine + hydrogenphosphate <=> 2-Deoxy-D-ribose 1-phosphate + Adenine  (cytosol)
   Genes: ADH74_RS04100 or ADH74_RS14505

7. Deoxyuridine Phosphorylase, EC 2.4.2.1, 2.4.2.2, 2.4.2.3, 2.4.2.4
   Deoxyuridine + hydrogenphosphate <=> 2-Deoxy-D-ribose 1-phosphate + uracil  (cytosol)
   Genes: ADH74_RS14505 or ADH74_RS04100

8. Purine-Nucleoside Phosphorylase (Deoxyguanosine), EC 2.4.2.1, 2.4.2.4
   Deoxyguanosine + hydrogenphosphate <=> 2-Deoxy-D-ribose 1-phosphate + Guanine  (cytosol)
   Genes: ADH74_RS14505 or ADH74_RS04100

9. Purine-Nucleoside Phosphorylase (Deoxyinosine), EC 2.4.2.1, 2.4.2.4
   Deoxyinosine + hydrogenphosphate <=> 2-Deoxy-D-ribose 1-phosphate + Hypoxanthine  (cytosol)
   Genes: ADH74_RS04100 or ADH74_RS14505

10. Hypoxanthine Phosphoribosyltransferase (Hypoxanthine), EC 2.4.2.8
   Hypoxanthine + 5-Phospho-alpha-D-ribose 1-diphosphate => IMP + Diphosphate  (cytosol)
   Genes: ADH74_RS05130

11. 5-Nucleotidase (IMP), EC 3.1.3.5, 3.1.3.99
   Water + IMP => Inosine + hydrogenphosphate  (cytosol)
   Genes: ADH74_RS15175 or ADH74_RS15170

12. Inosine hydrolase, EC 3.2.2.8
   Inosine + Water => Hypoxanthine + D-ribose  (cytosol)
   Genes: ADH74_RS02470

13. Purine-Nucleoside Phosphorylase (Inosine), EC 2.4.2.1, 2.4.2.15
   Inosine + hydrogenphosphate <=> Hypoxanthine + alpha-D-Ribose 1-phosphate  (cytosol)
   Genes: ADH74_RS14505 or ADH74_RS04100

14. Purine-Nucleoside Phosphorylase (Guanosine), EC 2.4.2.1, 2.4.2.15
   Guanosine + hydrogenphosphate <=> Guanine + alpha-D-Ribose 1-phosphate  (cytosol)
   Genes: ADH74_RS14505 or ADH74_RS04100

15. Guanine Phosphoribosyltransferase, EC 2.4.2.22, 2.4.2.7, 2.4.2.8
   Guanine + 5-Phospho-alpha-D-ribose 1-diphosphate => GMP + Diphosphate  (cytosol)
   Genes: ADH74_RS05130

16. Guanylate Kinase (GMP:ATP), EC 2.7.4.8
   ATP + GMP <=> ADP + GDP  (cytosol)
   Genes: ADH74_RS07310

17. 5-Nucleotidase (GMP), EC 3.1.3.5
   GMP + Water => Guanosine + hydrogenphosphate  (cytosol)
   Genes: ADH74_RS15175 or ADH74_RS15170

18. Purine-Nucleoside Phosphorylase (Xanthosine), EC 2.4.2.-, 2.4.2.1
   hydrogenphosphate + xanthosine <=> Xanthine + alpha-D-Ribose 1-phosphate  (cytosol)
   Genes: ADH74_RS14505 or ADH74_RS04100

19. uracil phosphoribosyltransferase, EC 2.4.2.9
   5-Phospho-alpha-D-ribose 1-diphosphate + uracil => Diphosphate + UMP  (cytosol)
   Genes: unknown gene and ADH74_RS02665

20. 5-Nucleotidase (UMP), EC 3.1.3.5
   Water + UMP => hydrogenphosphate + Uridine  (cytosol)
   Genes: ADH74_RS15175 or ADH74_RS15170

21. Uridine Kinase (ATP:Uridine), EC 2.7.1.213, 2.7.1.48
   ATP + Uridine => ADP + proton + UMP  (cytosol)
   Genes: ADH74_RS15350 or ADH74_RS10530

22. UMP Kinase, EC 2.7.4.14, 2.7.4.22, 2.7.4.4
   ATP + UMP <=> ADP + UDP  (cytosol)

23. uridine kinase (GTP:Uridine), EC 2.7.1.48
   GTP + Uridine => GDP + proton + UMP  (cytosol)
   Genes: ADH74_RS15350 or ADH74_RS10530

24. Cytidylate Kinase (CMP), EC 2.7.4.14, 2.7.4.25
   ATP + CMP <=> CDP + ADP  (cytosol)
   Genes: ADH74_RS07705 or ADH74_RS07935

25. Cytidylate Kinase (dCMP), EC 2.7.4.13, 2.7.4.14, 2.7.4.25
   dCMP + ATP <=> dCDP + ADP  (cytosol)
   Genes: ADH74_RS07935 or ADH74_RS07705

26. Deoxyguanylate Kinase (dGMP:ATP), EC 2.7.4.12, 2.7.4.13, 2.7.4.8
   dGMP + ATP <=> dGDP + ADP  (cytosol)
   Genes: ADH74_RS07310

27. Nucleoside-Diphosphate Kinase (ATP:GDP), EC 2.7.4.6
   ATP + GDP <=> ADP + GTP  (cytosol)

28. Nucleoside-Diphosphate Kinase (ATP:UDP), EC 2.7.4.6
   ATP + UDP <=> ADP + UTP  (cytosol)

29. ribonucleoside-triphosphate reductase (UTP), EC 1.17.4.2
   Reduced thioredoxin + UTP => dUTP + Water + Oxidized thioredoxin  (cytosol)
   Genes: ADH74_RS07360

30. DUTP Diphosphatase, EC 3.6.1.-, 3.6.1.23, 3.6.1.9
   dUTP + Water => dUMP + proton + Diphosphate  (cytosol)
   Genes: ADH74_RS14350

31. 5-Nucleotidase (dUMP), EC 3.1.3.5, 3.1.3.89
   dUMP + Water => Deoxyuridine + hydrogenphosphate  (cytosol)
   Genes: ADH74_RS15175 or ADH74_RS15170 or ADH74_RS06460

32. Deoxyuridine Kinase (ATP:Deoxyuridine), EC 2.7.1.145, 2.7.1.21
   ATP + Deoxyuridine => ADP + dUMP + proton  (cytosol)
   Genes: ADH74_RS08625

33. Thymidylate Synthase, EC 2.1.1.45
   dUMP + 5,10-Methylenetetrahydrofolate => 7,8-Dihydrofolate + dTMP  (cytosol)
   Genes: ADH74_RS07635

34. DTMP Kinase, EC 2.7.4.12, 2.7.4.13, 2.7.4.9
   dTMP + ATP => dTDP + ADP  (cytosol)

35. Nucleoside-Diphosphate Kinase (ATP:dTDP), EC 2.7.4.6
   ATP + dTDP <=> ADP + dTTP  (cytosol)

36. 5-Nucleotidase (dTMP), EC 3.1.3.35, 3.1.3.5, 3.1.3.89
   dTMP + Water => Thymidine + hydrogenphosphate  (cytosol)
   Genes: ADH74_RS15170 or ADH74_RS15175

37. Thymidine Kinase (ATP:Thymidine), EC 2.7.1.145, 2.7.1.21
   ATP + Thymidine => ADP + dTMP + proton  (cytosol)
   Genes: ADH74_RS08625

38. Nicotinate-Nucleotide Adenylyltransferase, EC 2.7.7.1, 2.7.7.18
   ATP + proton + Nicotinate D-ribonucleotide => Deamino-NAD+ + Diphosphate  (cytosol)
   Genes: ADH74_RS07300

39. 5-Nucleotidase (XMP), EC 3.1.3.5
   Water + Xanthosine 5-phosphate => xanthosine + hydrogenphosphate  (cytosol)
   Genes: ADH74_RS15170 or ADH74_RS15175

40. Xanthosine hydrolase, EC 3.2.2.8
   Water + xanthosine => D-ribose + Xanthine  (cytosol)
   Genes: ADH74_RS02470

41. 5-Nucleotidase (dCMP), EC 3.1.3.5, 3.1.3.89
   dCMP + Water => Deoxycytidine + hydrogenphosphate  (cytosol)
   Genes: ADH74_RS15170 or ADH74_RS15175

42. Deoxycytidine Deaminase, EC 3.5.4.5
   Deoxycytidine + Water + proton => Deoxyuridine + Ammonium  (cytosol)
   Genes: ADH74_RS00225

43. 5-Nucleotidase (CMP), EC 3.1.3.5, 3.1.3.91
   CMP + Water => Cytidine + hydrogenphosphate  (cytosol)
   Genes: ADH74_RS15175 or ADH74_RS15170

44. Cytidine Deaminase, EC 3.5.4.5
   Cytidine + Water + proton => Uridine + Ammonium  (cytosol)
   Genes: ADH74_RS00225

45. ATPcytidine 5-Phosphotransferase, EC 2.7.1.213, 2.7.1.48
   ATP + Cytidine => ADP + CMP + proton  (cytosol)
   Genes: ADH74_RS15350 or ADH74_RS10530

46. cytidine kinase (GTP), EC 2.7.1.213, 2.7.1.48
   Cytidine + GTP => CMP + GDP + proton  (cytosol)
   Genes: ADH74_RS15350 or ADH74_RS10530

47. 5-Nucleotidase (dAMP), EC 3.1.3.5, 3.1.3.89
   dAMP(2-) + Water => 2-deoxyadenosine + hydrogenphosphate  (cytosol)
   Genes: ADH74_RS15175 or ADH74_RS15170

48. 5-Nucleotidase (AMP), EC 3.1.3.5
   AMP + Water => Adenosine + hydrogenphosphate  (cytosol)
   Genes: ADH74_RS15175 or ADH74_RS15170

49. 5-Nucleotidase (dGMP), EC 3.1.3.5, 3.1.3.89
   dGMP + Water => Deoxyguanosine + hydrogenphosphate  (cytosol)
   Genes: ADH74_RS15175 or ADH74_RS15170

50. ribonucleoside-triphosphate reductase (ATP), EC 1.17.4.2
   ATP + Reduced thioredoxin => dATP + Water + Oxidized thioredoxin  (cytosol)
   Genes: ADH74_RS07360

51. ribonucleoside-triphosphate reductase (GTP), EC 1.17.4.2
   GTP + Reduced thioredoxin => dGTP + Water + Oxidized thioredoxin  (cytosol)
   Genes: ADH74_RS07360

52. ribonucleoside-triphosphate reductase (CTP), EC 1.17.4.2
   CTP + Reduced thioredoxin => dCTP + Water + Oxidized thioredoxin  (cytosol)
   Genes: ADH74_RS07360

Genes: ADH74_RS05125, ADH74_RS02840, ADH74_RS13355, ADH74_RS20120, ADH74_RS00225, ADH74_RS15350, ADH74_RS10530, ADH74_RS07705, ADH74_RS07935, ADH74_RS07310, ADH74_RS08625, ADH74_RS14505, ADH74_RS04100, ADH74_RS14350, ADH74_RS05130, ADH74_RS02470, ADH74_RS07300, ADH74_RS15175, ADH74_RS15170, ADH74_RS06460, ADH74_RS07360, ADH74_RS07635, ADH74_RS02665